Mus musculus (BaloniLab/iMiceBrain): Protein formation
Organism: Mus musculus
2 reactions.

1. PROTEIN BS (PROTEIN_BS)
   0.386 L-Glutamate + 0.359 L-Aspartate + 0.2881 L-Asparagine + 0.6 L-Alanine + 0.145 L-Cysteine + 0.322 L-Glutamine + 0.538 Glycine + 0.43 L-Serine + 0.386 L-Threonine + 0.57 L-Lysine + 0.377 L-Arginine + 0.138 L-Methionine + 0.143 L-Histidine + 0.182 L-Tyrosine + 0.324 L-Isoleucine + 0.564 L-Leucine + 0.044 L-Tryptophan + 0.219 L-Phenylalanine + 0.313 L-Proline + 0.416 L-Valine -> protein  (cytoplasm)

Boundary reactions, cytoplasm, leaves the system: protein.